One subsystem of R_gnavus (behzadk/ParaGEM), a genome-scale metabolic model of an organism or community that the file does not name: 12 reactions and 16 genes.
The model file names no subsystems; reactions are grouped by the subsystem or pathway that their identifiers have in BiGG, VMH, KEGG or MetaCyc, so a group may be only a fragment of its pathway.

reaction | equation | compartment | EC | gene rule | PMID
Aspartate kinase | L-Aspartate + ATP <-> 4-Phospho-L-aspartate + ADP | cytosol | 2.7.2.4 | EDN75955_1 or EDN77780_1 | -
L-allo-threonine dehydrogenase | L-Allo-threonine + Nicotinamide adenine dinucleotide phosphate <-> L-2-Amino-3-oxobutanoate + H+ + Nicotinamide adenine dinucleotide phosphate - reduced | cytosol | 1.1.1.381 | - | -
Homoserine dehydrogenase (NADPH) | L-Homoserine + Nicotinamide adenine dinucleotide phosphate <-> L-Aspartate 4-semialdehyde + H+ + Nicotinamide adenine dinucleotide phosphate - reduced | cytosol | 1.1.1.3 | EDN75957_1 or EDN76296_1 | -
Dihydrodipicolinate synthase | L-Aspartate 4-semialdehyde + Pyruvate -> 2,3-Dihydrodipicolinate + H+ + 2 H2O | cytosol | - | EDN75966_1 or EDN78490_1 | -
Dihydrodipicolinate reductase (NADPH) | 2,3-Dihydrodipicolinate + H+ + Nicotinamide adenine dinucleotide phosphate - reduced -> Nicotinamide adenine dinucleotide phosphate + 2,3,4,5-Tetrahydrodipicolinate | cytosol | 1.3.1.26 | EDN75965_1 | -
Tetrahydrodipicolinate succinylase | H2O + Succinyl-CoA + 2,3,4,5-Tetrahydrodipicolinate -> Coenzyme A + N-Succinyl-2-L-amino-6-oxoheptanedioate | cytosol | 2.3.1.117 | EDN77849_1 | -
Succinyldiaminopimelate transaminase | 2-Oxoglutarate + N-Succinyl-LL-2,6-diaminoheptanedioate <-> L-Glutamate + N-Succinyl-2-L-amino-6-oxoheptanedioate | cytosol | 2.6.1.17 | EDN79114_1 | -
Succinyl-diaminopimelate desuccinylase | H2O + N-Succinyl-LL-2,6-diaminoheptanedioate -> LL-2,6-Diaminoheptanedioate + Succinate | cytosol | 3.5.1.18 | EDN77555_1 | -
Diaminopimelate epimerase | LL-2,6-Diaminoheptanedioate <-> Meso-2,6-Diaminoheptanedioate | cytosol | 5.1.1.7 | EDN78690_1 or EDN78932_1 | -
Diaminopimelate decarboxylase | Meso-2,6-Diaminoheptanedioate + H+ -> CO2 + L-Lysine | cytosol | 4.1.1.20 | EDN79030_1 | -
Lysine decarboxylase | H+ + L-Lysine -> 1,5-Diaminopentane + CO2 | cytosol | 4.1.1.18 | EDN75784_1 or EDN75809_1 | -
Threonine synthase | H2O + O-Phospho-L-homoserine -> Phosphate + L-Threonine | cytosol | 4.2.3.1 | EDN76258_1 | -

Subsystem: Threonine and Lysine Metabolism